A KEGG organism pathway
Organism: Serratia sp. UGAL515B_01 (Prokaryotes > Bacteria > Enterobacteria > Serratia)
Genes are placed on KEGG's reference pathway by orthology. The organism may not use every step.
Only part of this genome's gene assignments is listed here.

Reaction sequence 1
Step 1: UMP <=> UDP. ATP + UMP <=> ADP + UDP (R00158, EC 2.7.4.22). Catalysed by uridylate kinase: pyrH (OK023_12030).
Step 2: UDP <=> UTP. ATP + UDP <=> ADP + UTP (R00156, EC 2.7.4.6). Catalysed by nucleoside-diphosphate kinase: ndk (OK023_11400).
Step 3: UTP => CTP. ATP + UTP + Ammonia <=> ADP + Orthophosphate + CTP (R00571, EC 6.3.4.2). Catalysed by CTP synthase: pyrG (OK023_13960). Alternatively: ATP + UTP + L-Glutamine + H2O <=> ADP + Orthophosphate + CTP + L-Glutamate (R00573, EC 6.3.4.2). Catalysed by CTP synthase: pyrG.
Step 4: CTP <=> CDP. ATP + CDP <=> ADP + CTP (R00570, EC 2.7.4.6). Catalysed by nucleoside-diphosphate kinase: ndk.

Reaction sequence 2 (genes listed for only part of it)
Step 1: UDP <=> dUDP. dUDP + Thioredoxin disulfide + H2O <=> Thioredoxin + UDP (R02018, EC 1.17.4.1). Catalysed by ribonucleoside-diphosphate reductase alpha chain: nrdA (OK023_10010).
Step 2: dUDP <=> dUTP. ATP + dUDP <=> ADP + dUTP (R02331, EC 2.7.4.6). Catalysed by nucleoside-diphosphate kinase: ndk.
Step 3: dUTP => dUMP. dUTP + H2O <=> dUMP + Diphosphate (R02100, EC 3.6.1.23). Catalysed by dUTP diphosphatase: dut (OK023_18115).
Step 4: dUMP => dTMP. Reaction R02101 or R06613.
Step 5: dTMP => dTDP. ATP + dTMP <=> ADP + dTDP (R02094, EC 2.7.4.9). Catalysed by dTMP kinase: tmk (OK023_06820).
Step 6: dTDP <=> dTTP. ATP + dTDP <=> ADP + dTTP (R02093, EC 2.7.4.6). Catalysed by nucleoside-diphosphate kinase: ndk.

Reaction sequence 3 (genes listed for only part of it)
Step 1: IMP => N6-(1,2-Dicarboxyethyl)-AMP. Reaction R01135.
Step 2: N6-(1,2-Dicarboxyethyl)-AMP => AMP. N6-(1,2-Dicarboxyethyl)-AMP <=> Fumarate + AMP (R01083, EC 4.3.2.2). Catalysed by adenylosuccinate lyase: purB (OK023_07630).
Step 3: AMP <=> ADP. Reaction R00127 or R00333.
Step 4: ADP <=> ATP. ATP + NDP <=> ADP + Nucleoside triphosphate (R00331, EC 2.7.4.6). Catalysed by nucleoside-diphosphate kinase: ndk.

Reaction sequence 4
Step 1: ADP => dADP. dADP + Thioredoxin disulfide + H2O <=> Thioredoxin + ADP (R02017, EC 1.17.4.1). Catalysed by ribonucleoside-diphosphate reductase alpha chain: nrdA.
Step 2: dADP <=> dATP. ATP + dADP <=> ADP + dATP (R01137, EC 2.7.4.6). Catalysed by nucleoside-diphosphate kinase: ndk.
Step 3: New starting compound: GDP => dGDP. dGDP + Thioredoxin disulfide + H2O <=> GDP + Thioredoxin (R02019, EC 1.17.4.1). Catalysed by ribonucleoside-diphosphate reductase alpha chain: nrdA.
Step 4: dGDP <=> dGTP. ATP + dGDP <=> ADP + dGTP (R01857, EC 2.7.4.6). Catalysed by nucleoside-diphosphate kinase: ndk.
Step 5: New starting compound: CDP => dCDP. dCDP + Thioredoxin disulfide + H2O <=> Thioredoxin + CDP (R02024, EC 1.17.4.1). Catalysed by ribonucleoside-diphosphate reductase alpha chain: nrdA.
Step 6: dCDP <=> dCTP. ATP + dCDP <=> ADP + dCTP (R02326, EC 2.7.4.6). Catalysed by nucleoside-diphosphate kinase: ndk.
Step 7: New starting compound: UDP <=> dUDP. Reaction R02018 (nrdA), as in step 1 of reaction sequence 2.
Step 8: dUDP <=> dUTP. Reaction R02331 (ndk), as in step 2 of reaction sequence 2.

Reaction sequence 5 (genes listed for only part of it)
Step 1: AMP => IMP. Reaction R00181.
Step 2: IMP => Inosine. IMP + H2O <=> Inosine + Orthophosphate (R01126, EC 3.1.3.5, 3.1.3.-). Catalysed by 5'/3'-nucleotidase: surE (OK023_13595); GMP/IMP 5'-nucleotidase: yrfG (OK023_16385).
Step 3: From the substrate of step 1: AMP => Adenosine. AMP + H2O <=> Adenosine + Orthophosphate (R00183, EC 3.1.3.5). Catalysed by 5'/3'-nucleotidase: surE.
Step 4: Adenosine => Inosine. Adenosine + H2O <=> Inosine + Ammonia (R01560, EC 3.5.4.4). Catalysed by adenosine deaminase: add (OK023_08875).
Step 5: Inosine <=> Hypoxanthine. Inosine + Orthophosphate <=> Hypoxanthine + alpha-D-Ribose 1-phosphate (R01863, EC 2.4.2.1). Catalysed by purine-nucleoside phosphorylase: deoD (OK023_02515); purine/pyrimidine-nucleoside phosphorylase: ppnP (OK023_13445).
Step 6: Hypoxanthine => Xanthine. Reaction R01768 or R01769.
Step 7: Xanthine => Urate. Reaction R02103 or R02107.

Reaction sequence 6 (genes listed for only part of it)
Step 1: GMP => Guanosine. GMP + H2O <=> Guanosine + Orthophosphate (R01227, EC 3.1.3.5, 3.1.3.-). Catalysed by 5'/3'-nucleotidase: surE; GMP/IMP 5'-nucleotidase: yrfG.
Step 2: Guanosine <=> Guanine. Guanosine + Orthophosphate <=> Guanine + alpha-D-Ribose 1-phosphate (R02147, EC 2.4.2.1). Catalysed by purine-nucleoside phosphorylase: deoD; purine/pyrimidine-nucleoside phosphorylase: ppnP.
Step 3: Guanine => Xanthine. Reaction R01676.
Step 4: Xanthine => Urate. Reaction R02103 or R02107.

Further reactions
* GDP <=> GTP. ATP + GDP <=> ADP + GTP (R00330, EC 2.7.4.6). Catalysed by nucleoside-diphosphate kinase: ndk.
* AMP => Adenine. AMP + H2O <=> Adenine + D-Ribose 5-phosphate (R00182, EC 3.2.2.4). Catalysed by pyrimidine/purine-5'-nucleotide nucleosidase: ppnN (OK023_12105).
* Adenine <=> AMP. AMP + Diphosphate <=> Adenine + 5-Phospho-alpha-D-ribose 1-diphosphate (R00190, EC 2.4.2.7). Catalysed by adenine phosphoribosyltransferase: apt (OK023_13080).
* Hypoxanthine => IMP. IMP + Diphosphate <=> Hypoxanthine + 5-Phospho-alpha-D-ribose 1-diphosphate (R01132, EC 2.4.2.8). Catalysed by hypoxanthine phosphoribosyltransferase: hpt (OK023_04145).
* dGMP => Deoxyguanosine. dGMP + H2O <=> Deoxyguanosine + Orthophosphate (R01968, EC 3.1.3.5, 3.1.3.89). Catalysed by 5'/3'-nucleotidase: surE; 5'-deoxynucleotidase: yfbR (OK023_10160).
* Deoxyguanosine <=> Guanine. Deoxyguanosine + Orthophosphate <=> Guanine + 2-Deoxy-D-ribose 1-phosphate (R01969, EC 2.4.2.1). Catalysed by purine-nucleoside phosphorylase: deoD.
* Guanine => GMP. GMP + Diphosphate <=> Guanine + 5-Phospho-alpha-D-ribose 1-diphosphate (R01229, EC 2.4.2.22, 2.4.2.8). Catalysed by hypoxanthine phosphoribosyltransferase: hpt; xanthine phosphoribosyltransferase: gpt (OK023_14050).
* CMP => Cytosine. CMP + H2O <=> Cytosine + D-Ribose 5-phosphate (R00510, EC 3.2.2.10). Catalysed by pyrimidine/purine-5'-nucleotide nucleosidase: ppnN.
* Uracil => UMP. UMP + Diphosphate <=> Uracil + 5-Phospho-alpha-D-ribose 1-diphosphate (R00966, EC 2.4.2.9). Catalysed by uracil phosphoribosyltransferase: upp (OK023_11020).
* UMP => Uridine. UMP + H2O <=> Uridine + Orthophosphate (R00963, EC 3.1.3.5). Catalysed by 5'/3'-nucleotidase: surE.
* Uridine => UMP. ATP + Uridine <=> ADP + UMP (R00964, EC 2.7.1.48). Catalysed by uridine kinase: udk (OK023_05500).
* UMP => Uracil. UMP + H2O <=> Uracil + D-Ribose 5-phosphate (R12955, EC 3.2.2.10). Catalysed by pyrimidine/purine-5'-nucleotide nucleosidase: ppnN.
* Uridine => UMP. GTP + Uridine <=> GDP + UMP (R00968, EC 2.7.1.48). Catalysed by uridine kinase: udk.
* Uridine <=> Uracil. Uridine + Orthophosphate <=> Uracil + alpha-D-Ribose 1-phosphate (R01876, EC 2.4.2.2, 2.4.2.3). Catalysed by uridine phosphorylase: udp (OK023_18945); purine/pyrimidine-nucleoside phosphorylase: ppnP.
* CMP => Cytidine. CMP + H2O <=> Cytidine + Orthophosphate (R00511, EC 3.1.3.5). Catalysed by 5'/3'-nucleotidase: surE.
* Cytidine => CMP. ATP + Cytidine <=> ADP + CMP (R00513, EC 2.7.1.48). Catalysed by uridine kinase: udk.
* CMP <=> CDP. ATP + CMP <=> ADP + CDP (R00512, EC 2.7.4.25). Catalysed by CMP/dCMP kinase: cmk (OK023_05905).
* Cytidine => CMP. GTP + Cytidine <=> GDP + CMP (R00517, EC 2.7.1.48). Catalysed by uridine kinase: udk.
* Cytidine <=> Cytosine. Cytidine + Orthophosphate <=> Cytosine + alpha-D-Ribose 1-phosphate (R02296, EC 2.4.2.2). Catalysed by purine/pyrimidine-nucleoside phosphorylase: ppnP.
* dUMP => dUDP. ATP + dUMP <=> ADP + dUDP (R02098, EC 2.7.4.9). Catalysed by dTMP kinase: tmk.
* dUMP => Deoxyuridine. dUMP + H2O <=> Deoxyuridine + Orthophosphate (R02102, EC 3.1.3.5, 3.1.3.89). Catalysed by 5'/3'-nucleotidase: surE; 5'-deoxynucleotidase: yfbR.
* dCMP => Deoxycytidine. dCMP + H2O <=> Deoxycytidine + Orthophosphate (R01664, EC 3.1.3.5, 3.1.3.89). Catalysed by 5'/3'-nucleotidase: surE; 5'-deoxynucleotidase: yfbR.
* dCMP <=> dCDP. ATP + dCMP <=> ADP + dCDP (R01665, EC 2.7.4.25). Catalysed by CMP/dCMP kinase: cmk.
* dCTP => dUTP. dCTP + H2O <=> dUTP + Ammonia (R02325, EC 3.5.4.13). Catalysed by dCTP deaminase: dcd (OK023_05505).
* dTMP => Thymidine. dTMP + H2O <=> Thymidine + Orthophosphate (R01569, EC 3.1.3.5, 3.1.3.89). Catalysed by 5'/3'-nucleotidase: surE; 5'-deoxynucleotidase: yfbR.
* dTMP => Thymine. dTMP + H2O <=> Thymine + 2-Deoxy-D-ribose 1-phosphate (R12956, EC 3.2.2.10). Catalysed by pyrimidine/purine-5'-nucleotide nucleosidase: ppnN.
* Thymidine <=> Thymine. Thymidine + Orthophosphate <=> Thymine + 2-Deoxy-D-ribose 1-phosphate (R01570, EC 2.4.2.2, 2.4.2.4). Catalysed by thymidine phosphorylase: deoA (OK023_02505); purine/pyrimidine-nucleoside phosphorylase: ppnP.
* dTTP => dTMP. dTTP + H2O <=> dTMP + Diphosphate (R11323, EC 3.6.1.9). Catalysed by nucleoside triphosphate diphosphatase: mazG (OK023_13965).
* Adenosine <=> Adenine. Adenosine + Orthophosphate <=> Adenine + alpha-D-Ribose 1-phosphate (R01561, EC 2.4.2.1). Catalysed by purine-nucleoside phosphorylase: deoD; purine/pyrimidine-nucleoside phosphorylase: ppnP.
* Xanthine => Xanthosine 5'-phosphate. Xanthosine 5'-phosphate + Diphosphate <=> Xanthine + 5-Phospho-alpha-D-ribose 1-diphosphate (R02142, EC 2.4.2.22, 2.4.2.8). Catalysed by hypoxanthine phosphoribosyltransferase: hpt; xanthine phosphoribosyltransferase: gpt.
* Xanthosine 5'-phosphate => Xanthosine. Xanthosine 5'-phosphate + H2O <=> Xanthosine + Orthophosphate (R02719, EC 3.1.3.5). Catalysed by 5'/3'-nucleotidase: surE.
* Xanthosine <=> Xanthine. Xanthosine + Orthophosphate <=> Xanthine + alpha-D-Ribose 1-phosphate (R02297, EC 2.4.2.1). Catalysed by purine-nucleoside phosphorylase: deoD; purine/pyrimidine-nucleoside phosphorylase: ppnP.
* ATP => AMP. ATP + H2O <=> AMP + Diphosphate (R00087, EC 3.6.1.9). Catalysed by nucleoside triphosphate diphosphatase: mazG.
* ATP => dATP. ATP + Formate <=> dATP + CO2 + H2O (R11634, EC 1.1.98.6). Catalysed by ribonucleoside-triphosphate reductase (formate): nrdD (OK023_01110).
* GTP => GMP. GTP + H2O <=> GMP + Diphosphate (R00426, EC 3.6.1.9). Catalysed by nucleoside triphosphate diphosphatase: mazG.
* GTP => dGTP. GTP + Formate <=> dGTP + CO2 + H2O (R11633, EC 1.1.98.6). Catalysed by ribonucleoside-triphosphate reductase (formate): nrdD.
* UTP => UMP. UTP + H2O <=> UMP + Diphosphate (R00662, EC 3.6.1.9). Catalysed by nucleoside triphosphate diphosphatase: mazG.
* UTP => dUTP. UTP + Formate <=> dUTP + CO2 + H2O (R11635, EC 1.1.98.6). Catalysed by ribonucleoside-triphosphate reductase (formate): nrdD.
* CTP => CMP. CTP + H2O <=> CMP + Diphosphate (R00515, EC 3.6.1.9). Catalysed by nucleoside triphosphate diphosphatase: mazG.
* CTP => dCTP. CTP + Formate <=> dCTP + CO2 + H2O (R11636, EC 1.1.98.6). Catalysed by ribonucleoside-triphosphate reductase (formate): nrdD.
* dIDP <=> dITP. ATP + dIDP <=> ADP + dITP (R03530, EC 2.7.4.6). Catalysed by nucleoside-diphosphate kinase: ndk.
* 2'-Deoxyinosine 5'-phosphate => Deoxyinosine. 2'-Deoxyinosine 5'-phosphate + H2O <=> Deoxyinosine + Orthophosphate (R12958, EC 3.1.3.5, 3.1.3.89). Catalysed by 5'/3'-nucleotidase: surE; 5'-deoxynucleotidase: yfbR.
* Deoxyinosine <=> Hypoxanthine. Deoxyinosine + Orthophosphate <=> Hypoxanthine + 2-Deoxy-D-ribose 1-phosphate (R02748, EC 2.4.2.1). Catalysed by purine-nucleoside phosphorylase: deoD.
* IDP <=> ITP. ATP + IDP <=> ADP + ITP (R00722, EC 2.7.4.6). Catalysed by nucleoside-diphosphate kinase: ndk.
* dAMP => Deoxyadenosine. dAMP + H2O <=> Deoxyadenosine + Orthophosphate (R02088, EC 3.1.3.5, 3.1.3.89). Catalysed by 5'/3'-nucleotidase: surE; 5'-deoxynucleotidase: yfbR.
* Deoxyadenosine => Deoxyinosine. Deoxyadenosine + H2O <=> Deoxyinosine + Ammonia (R02556, EC 3.5.4.4). Catalysed by adenosine deaminase: add.
* Deoxyadenosine <=> Adenine. Deoxyadenosine + Orthophosphate <=> Adenine + 2-Deoxy-D-ribose 1-phosphate (R02557, EC 2.4.2.1). Catalysed by purine-nucleoside phosphorylase: deoD.

The pathway described above: Nucleotide metabolism - Serratia sp. UGAL515B_01
KEGG pathway seru01232
Class: Pathway map

Modules complete in this genome
* Adenine ribonucleotide biosynthesis, IMP => ADP,ATP (M00049)
* Pyrimidine ribonucleotide biosynthesis, UMP => UDP/UTP,CDP/CTP (M00052)
* Pyrimidine deoxyribonucleotide biosynthesis, UDP => dTTP (M00938)
